AGORA2 Lactobacillus reuteri CF48 3A: Fructose and mannose metabolism
Organism: Lactobacillus reuteri CF48 3A
7 reactions and 6 genes.
Reactions are grouped by the subsystem they have in other AGORA2 strains.

1. D-Fructose 1-Phosphate D-Glyceraldehyde-3-Phosphate-Lyase, EC 4.1.2.13
   D-Fructose 1-phosphate <-> Dihydroxyacetone phosphate + D-Glyceraldehyde  (cytoplasm)
   Genes: 525341.3.peg.1058

2. Alpha-galactosidase (EC 3.2.1.22)
   H2O + mannotriose (beta-1,4) <-> D-Galactose + Melibiose  (cytoplasm)
   Genes: 525341.3.peg.1620

3. Phosphomannomutase, EC 5.4.2.8
   D-Mannose 1-phosphate <-> D-Mannose 6-phosphate  (cytoplasm)
   Genes: 525341.3.peg.517

4. Mannose-6-Phosphate Isomerase, EC 5.3.1.8
   D-Mannose 6-phosphate <-> D-Fructose 6-phosphate  (cytoplasm)
   Genes: 525341.3.peg.1204

5. D-Fructose-6-phosphate D-erythrose-4-phosphate-lyase, EC 4.1.2.22
   D-Fructose 6-phosphate + phosphate -> Acetyl phosphate + D-Erythrose 4-phosphate + H2O  (cytoplasm)
   Genes: 525341.3.peg.98

6. D-Sorbitol Dehydrogenase (D-Fructose Producing), EC 1.1.1.14, 1.1.1.15
   NAD+ + D-glucitol -> D-Fructose + H+ + NADH  (cytoplasm)
   Genes: 525341.3.peg.352

7. Hexokinase (D-Fructose:ATP), EC 2.7.1.1, 2.7.1.4
   ATP + D-Fructose -> ADP + D-Fructose 6-phosphate + H+  (cytoplasm)

Genes: 525341.3.peg.98, 525341.3.peg.1058, 525341.3.peg.1204, 525341.3.peg.1620, 525341.3.peg.517, 525341.3.peg.352